Cardiolipin Biosynthesis CL(10:0/a-21:0/i-21:0/i-22:0) (SMP0180118)

Organism: Homo sapiens
Category: Metabolic

Summary
Cardiolipin (CL) is an important component of the inner mitochondrial membrane where it constitutes about 20% of the total lipid composition. It is essential for the optimal function of numerous enzymes that are involved in mitochondrial energy metabolism (Wikipedia). Cardiolipin biosynthesis occurs mainly in the mitochondria, but there also exists an alternative synthesis route for CDP-diacylglycerol that takes place in the endoplasmic reticulum. This second route may supplement this pathway. All membrane-localized enzymes are coloured dark green in the image. First, dihydroxyacetone phosphate (or glycerone phosphate) from glycolysis is used by the cytosolic enzyme glycerol-3-phosphate dehydrogenase [NAD(+)] to synthesize sn-glycerol 3-phosphate. Second, the mitochondrial outer membrane enzyme glycerol-3-phosphate acyltransferase esterifies an acyl-group to the sn-1 position of sn-glycerol 3-phosphate to form 1-acyl-sn-glycerol 3-phosphate (lysophosphatidic acid or LPA). Third, the enzyme 1-acyl-sn-glycerol-3-phosphate acyltransferase converts LPA into phosphatidic acid (PA or 1,2-diacyl-sn-glycerol 3-phosphate) by esterifying an acyl-group to the sn-2 position of the glycerol backbone. PA is then transferred to the inner mitochondrial membrane to continue cardiolipin synthesis. Fourth, magnesium-dependent phosphatidate cytidylyltransferase catalyzes the conversion of PA into CDP-diacylglycerol. Fifth, CDP-diacylglycerol--glycerol-3-phosphate 3-phosphatidyltransferase synthesizes phosphatidylglycerophosphate (PGP). Sixth, phosphatidylglycerophosphatase and protein-tyrosine phosphatase dephosphorylates PGP to form phosphatidylglycerol (PG). Last, cardiolipin synthase catalyzes the synthesis of cardiolipin by transferring a phosphatidyl group from a second CDP-diacylglycerol to PG. It requires a divalent metal cation cofactor.

Reactions among these elements
1. Dihydroxyacetone phosphate + NADH => Glycerol 3-phosphate + NAD; enzyme: Glycerol-3-phosphate dehydrogenase [NAD(+)], cytoplasmic (GPD1)
2. Decanoyl-CoA + Glycerol 3-phosphate => Coenzyme A + LysoPA(10:0/0:0); enzyme: Glycerol-3-phosphate acyltransferase (GPAM), glycerol-3-phosphate acyltransferase
3. LysoPA(10:0/0:0) + Anteisoheneicosanoyl-CoA => Coenzyme A + PA(10:0/a-21:0); enzyme: 1-Acyl-sn-glycerol-3-phosphate acyltransferase epsilon

Proteins
Glycerol-3-phosphate dehydrogenase [NAD(+)], cytoplasmic (GPD1, P21695); 1-Acyl-sn-glycerol-3-phosphate acyltransferase epsilon (AGPAT5, Q9NUQ2); Phosphatidate cytidylyltransferase 2 (CDS2, O95674); CDP-diacylglycerol--glycerol-3-phosphate 3-phosphatidyltransferase, mitochondrial (PGS1, Q32NB8); Phosphatidylglycerophosphatase and protein-tyrosine phosphatase 1 (PTPMT1, Q8WUK0); Cardiolipin synthase (CRLS1, Q9UJA2); Glycerol-3-phosphate acyltransferase

Genes in the diagram
GPAM

Metabolites
Anteisoheneicosanoyl-CoA; CDP-DG(i-21:0/i-22:0); Coenzyme A; Cytidine monophosphate; Cytidine triphosphate; Decanoyl-CoA; Dihydroxyacetone phosphate; Glycerol 3-phosphate; Hydrogen Ion; LysoPA(10:0/0:0); NAD; NADH; PA(10:0/a-21:0); PG(16:0/16:0); Phosphate; Pyrophosphate; Water

References
PMID 16678169, PMID 21173190, PMID 22409430, PMID 16460752, PMID 24549054, PMID 7772607, PMID 14702039, PMID 17974005